One subsystem of Nostoc-punctiforme (paromita98/RECONSTRUCTION-OF-GENOME-SCALE-METABOLIC-MODEL), a genome-scale metabolic model of Nostoc punctiforme: 23 reactions and 14 genes.

1. (S)-malate:NAD+ oxidoreductase (decarboxylating), EC 1.1.1.38
   NAD + L-Malate => CO2 + Pyruvate + NADH  (cytosol)
   Genes: NC_010628_1_1214588_1215763

2. ATP:pyruvate,water phosphotransferase, EC 2.7.9.2
   H2O + Pyruvate + ATP => Phosphate + 3 H+ + AMP + Phosphoenolpyruvate  (cytosol)
   Genes: NC_010628_1_27727_30138 or NC_010628_1_7632871_7630586

3. ATP:oxaloacetate carboxy-lyase (transphosphorylating;phosphoenolpyruvate-forming), EC 4.1.1.49
   ATP + Oxaloacetate <=> CO2 + ADP + Phosphoenolpyruvate  (cytosol)

4. 2-phospho-D-glycerate hydro-lyase (phosphoenolpyruvate-forming), EC 4.2.1.11
   2-Phospho-D-glycerate <=> H2O + Phosphoenolpyruvate  (cytosol)
   Genes: NC_010628_1_4408911_4407643

5. (S)-Malate:NADP+ oxidoreductase(oxaloacetate-decarboxylating), EC 1.1.1.40
   NADP + L-Malate => CO2 + Pyruvate + NADPH  (cytosol)
   Genes: NC_010628_1_1214588_1215763

6. (S)-malate:NAD+ oxidoreductase, EC 1.1.1.37
   NAD + L-Malate <=> H+ + NADH + Oxaloacetate  (cytosol)
   Genes: NC_010628_1_4950646_4949783

7. oxaloacetate carboxy-lyase (pyruvate-forming), EC 1.1.1.38
   H+ + Oxaloacetate => CO2 + Pyruvate  (cytosol)
   Genes: NC_010628_1_1214588_1215763

8. D-Fructose-1,6-bisphosphate 1-phosphohydrolase, EC 3.1.3.11
   H2O + D-fructose-1,6-bisphosphate => Phosphate + D-fructose-6-phosphate  (cytosol)
   Genes: NC_010628_1_4932940_4933974 or NC_010628_1_5055566_5056576

9. D-glucose-6-phosphate aldose-ketose-isomerase, EC 5.3.1.9
   D-glucose-6-phosphate <=> D-fructose-6-phosphate  (cytosol)
   Genes: NC_010628_1_4940007_4941527

10. beta-D-Glucose 6-phosphate ketol-isomerase, EC 5.3.1.9
   beta-D-Glucose 6-phosphate <=> D-fructose-6-phosphate  (cytosol)
   Genes: NC_010628_1_4940007_4941527

11. D-fructose-1,6-bisphosphate D-glyceraldehyde-3-phosphate-lyase (glycerone-phosphate-forming), EC 4.1.2.13, 4.1.2.7
   D-fructose-1,6-bisphosphate <=> Glycerone-phosphate + Glyceraldehyde3-phosphate  (cytosol)
   Genes: NC_010628_1_244883_243828

12. D-glyceraldehyde-3-phosphate aldose-ketose-isomerase, EC 5.3.1.1
   Glyceraldehyde3-phosphate <=> Glycerone-phosphate  (cytosol)
   Genes: NC_010628_1_5411038_5410319

13. Sedoheptulose 1,7-bisphosphate D-glyceraldehyde-3-phosphate-lyase, EC 4.1.2.13, 4.1.2.7
   Sedoheptulose 1,7-bisphosphate <=> Glycerone-phosphate + D-Erythrose4-phosphate  (cytosol)
   Genes: NC_010628_1_244883_243828

14. D-Fructose 1-phosphate D-glyceraldehyde-3-phosphate-lyase, EC 4.1.2.13, 4.1.2.7
   D-fructose-1-phosphate <=> Glycerone-phosphate + D-Glyceraldehyde  (cytosol)
   Genes: NC_010628_1_244883_243828

15. beta-D-fructose-1,6-bisphosphate D-glyceraldehyde-3-phosphate-lyase (glycerone-phosphate-forming), EC 4.1.2.13, 4.1.2.7
   1,6-di-O-phosphonato-beta-D-fructofuranose <=> Glycerone-phosphate + Glyceraldehyde3-phosphate  (cytosol)
   Genes: NC_010628_1_244883_243828

16. D-Glyceraldehyde-3-phosphate:NAD+ oxidoreductase(phosphorylating), EC 1.2.1.12
   Phosphate + NAD + Glyceraldehyde3-phosphate <=> H+ + NADH + 1,3-Bisphospho-D-glycerate  (cytosol)
   Genes: NC_010628_1_49424_48399 or NC_010628_1_544613_543624

17. ATP:3-phospho-D-glycerate 1-phosphotransferase, EC 2.7.2.3
   3-Phosphoglycerate + ATP <=> ADP + 1,3-Bisphospho-D-glycerate  (cytosol)
   Genes: NC_010628_1_7333375_7334535

18. 2-Phospho-D-glycerate 2,3-phosphomutase, EC 5.4.2.12
   2-Phospho-D-glycerate <=> 3-Phosphoglycerate  (cytosol)
   Genes: NC_010628_1_5442279_5440747

19. alpha-D-Glucose 6-phosphate ketol-isomerase, EC 5.3.1.9
   D-glucose-6-phosphate <=> beta-D-Glucose 6-phosphate  (cytosol)
   Genes: NC_010628_1_4940007_4941527

20. 3-Phospho-D-erythronate hydro-lyase, EC 4.2.1.11
   3-Phospho-D-erythronate <=> H2O + Phosphoenol-4-deoxy-3-tetrulosonate  (cytosol)
   Genes: NC_010628_1_4408911_4407643

21. alpha-D-Glucose 6-phosphate ketol-isomerase, EC 5.3.1.9
   6-O-phosphonato-alpha-D-glucopyranose <=> 6-O-phosphonato-beta-D-fructofuranose  (cytosol)
   Genes: NC_010628_1_4940007_4941527

22. beta-D-Fructose 1,6-bisphosphate 1-phosphohydrolase, EC 3.1.3.11
   H2O + 1,6-di-O-phosphonato-beta-D-fructofuranose => Phosphate + 6-O-phosphonato-beta-D-fructofuranose  (cytosol)
   Genes: NC_010628_1_4932940_4933974 or NC_010628_1_5055566_5056576

23. Fructose-bisphosphatase, EC 3.1.3.11
   H2O + 1,6-di-O-phosphonato-beta-D-fructofuranose => Phosphate + D-fructose-6-phosphate  (cytosol)
   Genes: NC_010628_1_4932940_4933974 or NC_010628_1_5055566_5056576

Genes: NC_010628_1_27727_30138, NC_010628_1_7632871_7630586, NC_010628_1_1214588_1215763, NC_010628_1_4950646_4949783, NC_010628_1_4408911_4407643, NC_010628_1_4932940_4933974, NC_010628_1_5055566_5056576, NC_010628_1_4940007_4941527, NC_010628_1_5411038_5410319, NC_010628_1_49424_48399, NC_010628_1_544613_543624, NC_010628_1_244883_243828, NC_010628_1_7333375_7334535, NC_010628_1_5442279_5440747

Subsystem: gluconeogenesis I